One subsystem of SRR9219854.asm1 (Gibbons-Lab/2021_microbiome_course_data), a genome-scale metabolic model of an organism or community that the file does not name: 96 reactions and 4 genes.
The model file names no subsystems; reactions are grouped by the subsystem or pathway that their identifiers have in BiGG, VMH, KEGG or MetaCyc, so a group may be only a fragment of its pathway.

1. 3 Hydroxyacyl ACPCoA Transacylase
   (R)-3-Hydroxyoctanoyl-[acyl-carrier protein] + CoA ⇌ Acyl carrier protein + (R)-Hydroxyoctanoyl-CoA  (cytosol)

2. 3 hydroxyacyl Coa dehydratase   3R  3 hydroxyoctanoyl CoA
   (R)-Hydroxyoctanoyl-CoA ⇌ H2O + Trans-Oct-2-enoyl-CoA  (cytosol)
   Genes: k141_255_18

3. R hydroxy acyl CoA thioesterase  C80
   (R)-Hydroxyoctanoyl-CoA + H2O → 3 hydroxyoctanoic acid + CoA + H+  (cytosol)
   Genes: k141_70_45

4. R 3 Hydroxyacid Acyl CoA Synthetase  C80
   3 hydroxyoctanoic acid + ATP + CoA → (R)-Hydroxyoctanoyl-CoA + AMP + Diphosphate  (cytosol)
   Genes: k141_251_9

5. 3R  3 Hydroxyacyl CoANADP oxidoreductase, EC 1.1.1.36
   3-Oxooctanoyl-CoA + H+ + NADPH ⇌ (R)-Hydroxyoctanoyl-CoA + NADP+  (cytosol)
   Genes: k141_66_48

6. R 3 Hydroxyacid Acyl CoA Synthetase  C40
   ATP + (R)-3-Hydroxybutanoate + CoA → (R)-3-Hydroxybutyryl-CoA + AMP + Diphosphate  (cytosol)
   Genes: k141_251_9

7. 3 Hydroxy 4 Acetylthiobutanoyl CoA Hydrolase
   3 Hydroxy 4 acetylthiobutanyl CoA + H2O → 3 Hydroxy 4 acetylthiobutanoic acid + CoA + H+  (cytosol)
   Genes: k141_70_45

8. 3R  3 Hydroxyacyl CoANADP oxidoreductase, EC 1.1.1.36
   3-Oxodecanoyl-CoA + H+ + NADPH ⇌ (R)-Hydroxydecanoyl-CoA + NADP+  (cytosol)
   Genes: k141_66_48

9. 3 hydroxyacyl Coa dehydratase   3R  3 hydroxydecanoyl CoA
   (R)-Hydroxydecanoyl-CoA ⇌ Trans-Dec-2-enoyl-CoA + H2O  (cytosol)
   Genes: k141_255_18

10. R hydroxy acyl CoA thioesterase  C100
   (R)-Hydroxydecanoyl-CoA + H2O → 3 hydroxydecanoic acid + CoA + H+  (cytosol)
   Genes: k141_70_45

11. R 3 Hydroxyacid Acyl CoA Synthetase  C100
   3 hydroxydecanoic acid + ATP + CoA → (R)-Hydroxydecanoyl-CoA + AMP + Diphosphate  (cytosol)
   Genes: k141_251_9

12. 3R  3 Hydroxyacyl CoANADP oxidoreductase
   3 oxo 4Z decenoyl CoA + H+ + NADPH ⇌ 3 Hydroxy 4Z decenoyl CoA + NADP+  (cytosol)
   Genes: k141_66_48

13. 3 hydroxyacyl Coa dehydratase   R  3 hydroxy  4Z  decenyl CoA
   3 Hydroxy 4Z decenoyl CoA ⇌ 2 trans 4 cis decadienoyl CoA + H2O  (cytosol)
   Genes: k141_255_18

14. R hydroxy phenyl acyl CoA thioesterase  C101
   3 Hydroxy 4Z decenoyl CoA + H2O → 3 Hydroxy 4Z decenic acid + CoA + H+  (cytosol)
   Genes: k141_70_45

15. R 3 Hydroxyacid Acyl CoA Synthetase  C101
   3 Hydroxy 4Z decenic acid + ATP + CoA → 3 Hydroxy 4Z decenoyl CoA + AMP + Diphosphate  (cytosol)
   Genes: k141_251_9

16. R  Hydroxyacyl CoANADP oxidoreductase
   3-Oxododecanoyl-CoA + H+ + NADPH ⇌ (R)-3-Hydroxydodecanoyl-CoA + NADP+  (cytosol)
   Genes: k141_66_48

17. 3 hydroxyacyl Coa dehydratase   3R  3 hydroxydodecanoyl CoA
   (R)-3-Hydroxydodecanoyl-CoA ⇌ Trans-Dodec-2-enoyl-CoA + H2O  (cytosol)
   Genes: k141_255_18

18. R hydroxy acyl CoA thioesterase  C120
   (R)-3-Hydroxydodecanoyl-CoA + H2O → 3 Hydroxydodecanoic acid + CoA + H+  (cytosol)
   Genes: k141_70_45

19. R 3 Hydroxyacid Acyl CoA Synthetase  C120
   3 Hydroxydodecanoic acid + ATP + CoA → (R)-3-Hydroxydodecanoyl-CoA + AMP + Diphosphate  (cytosol)
   Genes: k141_251_9

20. R  Hydroxyacyl CoANADP oxidoreductase
   3 oxo 5Z dodedecenyl CoA + H+ + NADPH ⇌ (R)-Hydroxydodecanoyl-5-en-CoA + NADP+  (cytosol)
   Genes: k141_66_48

21. 3 hydroxyacyl Coa dehydratase   3R  3 hydroxy  5Z  dodedecenyl CoA
   (R)-Hydroxydodecanoyl-5-en-CoA ⇌ Trans cis dodedeca 2 5 dienoyl CoA + H2O  (cytosol)
   Genes: k141_255_18

22. R hydroxy acyl CoA thioesterase  C121
   (R)-Hydroxydodecanoyl-5-en-CoA + H2O → 3 Hydroxydodecanoic 5 en acid + CoA + H+  (cytosol)
   Genes: k141_70_45

23. R 3 Hydroxyacid Acyl CoA Synthetase  C121
   3 Hydroxydodecanoic 5 en acid + ATP + CoA → (R)-Hydroxydodecanoyl-5-en-CoA + AMP + Diphosphate  (cytosol)
   Genes: k141_251_9

24. R  Hydroxyacyl CoANADP oxidoreductase
   3 oxo 6Z dodedecenyl CoA + H+ + NADPH ⇌ 3 hydroxy 6Z dodedecenyl CoA + NADP+  (cytosol)
   Genes: k141_66_48

25. 3 hydroxyacyl Coa dehydratase   R  3 hydroxy  6Z  dodedecenyl CoA
   3 hydroxy 6Z dodedecenyl CoA ⇌ Trans cis dodedec 2 6 dienoyl CoA + H2O  (cytosol)
   Genes: k141_255_18

26. R hydroxy acyl CoA thioesterase  C121d6
   3 hydroxy 6Z dodedecenyl CoA + H2O → 3 Hydroxydodecanoic 6 en acid + CoA + H+  (cytosol)
   Genes: k141_70_45

27. R 3 Hydroxyacid Acyl CoA Synthetase  C121d6
   3 Hydroxydodecanoic 6 en acid + ATP + CoA → 3 hydroxy 6Z dodedecenyl CoA + AMP + Diphosphate  (cytosol)
   Genes: k141_251_9

28. 3R  3 Hydroxyacyl CoANADP oxidoreductase, EC 1.1.1.36
   3-Oxotetradecanoyl-CoA + H+ + NADPH ⇌ (R)-3-hydroxytetradecanoyl-coa + NADP+  (cytosol)
   Genes: k141_66_48

29. 3 hydroxyacyl Coa dehydratase   3R  3 hydroxytetradecanoyl CoA
   (R)-3-hydroxytetradecanoyl-coa ⇌ H2O + Trans-Tetradec-2-enoyl-CoA  (cytosol)
   Genes: k141_255_18

30. R hydroxy acyl CoA thioesterase  C140
   (R)-3-hydroxytetradecanoyl-coa + H2O → 3 Hydroxytetradecanoic acid + CoA + H+  (cytosol)
   Genes: k141_70_45

31. R 3 Hydroxyacid Acyl CoA Synthetase  C140
   3 Hydroxytetradecanoic acid + ATP + CoA → (R)-3-hydroxytetradecanoyl-coa + AMP + Diphosphate  (cytosol)
   Genes: k141_251_9

32. R  Hydroxyacyl CoANADP oxidoreductase
   3 oxo 5Z tetradecenyl CoA + H+ + NADPH ⇌ 3 hydroxy 5Z tetradecenyl CoA + NADP+  (cytosol)
   Genes: k141_66_48

33. 3 hydroxyacyl Coa dehydratase   3R  3 hydroxy  5Z  tetradecenyl CoA
   3 hydroxy 5Z tetradecenyl CoA ⇌ H2O + Trans cis tetradeca 2 5 dienoyl CoA  (cytosol)
   Genes: k141_255_18

34. R hydroxy acyl CoA thioesterase  C141
   3 hydroxy 5Z tetradecenyl CoA + H2O → 3 hydroxy 5Z tetradecenic acid + CoA + H+  (cytosol)
   Genes: k141_70_45

35. R 3 Hydroxyacid Acyl CoA Synthetase  C141
   3 hydroxy 5Z tetradecenic acid + ATP + CoA → 3 hydroxy 5Z tetradecenyl CoA + AMP + Diphosphate  (cytosol)
   Genes: k141_251_9

36. R  Hydroxyacyl CoANADP oxidoreductase
   3 oxo 7Z tetradecenyl CoA + H+ + NADPH ⇌ (R)-3-hydroxy-cis-myristol-7-eoyl-CoA + NADP+  (cytosol)
   Genes: k141_66_48

37. 3 hydroxyacyl Coa dehydratase   3R  3 hydroxy  7Z  tetradecenyl CoA
   (R)-3-hydroxy-cis-myristol-7-eoyl-CoA ⇌ H2O + Trans cis tetradeca 2 7 dienoyl CoA  (cytosol)
   Genes: k141_255_18

38. R hydroxy acyl CoA thioesterase  C141
   (R)-3-hydroxy-cis-myristol-7-eoyl-CoA + H2O → 3 hydroxy cis myristol 7 en + CoA + H+  (cytosol)
   Genes: k141_70_45

39. R 3 Hydroxyacid Acyl CoA Synthetase  C141
   3 hydroxy cis myristol 7 en + ATP + CoA → (R)-3-hydroxy-cis-myristol-7-eoyl-CoA + AMP + Diphosphate  (cytosol)
   Genes: k141_251_9

40. R  Hydroxyacyl CoANADP oxidoreductase
   3 oxo 5Z 8Z tetradec dienyl CoA + H+ + NADPH ⇌ 3 hydroxy 5Z 8Z tetradecedienyl CoA + NADP+  (cytosol)
   Genes: k141_66_48

41. 3 hydroxyacyl Coa dehydratase   3R  3 hydroxy 5Z 8Z  tetradecedienyl CoA
   3 hydroxy 5Z 8Z tetradecedienyl CoA ⇌ H2O + Trans cis cis tetradec 2 5 8 trienoyl CoA  (cytosol)
   Genes: k141_255_18

42. R hydroxy acyl CoA thioesterase  C142
   3 hydroxy 5Z 8Z tetradecedienyl CoA + H2O → 3 hydroxy 5Z 8Z tetradecedienic acid + CoA + H+  (cytosol)
   Genes: k141_70_45

43. R 3 Hydroxyacid Acyl CoA Synthetase  C142
   3 hydroxy 5Z 8Z tetradecedienic acid + ATP + CoA → 3 hydroxy 5Z 8Z tetradecedienyl CoA + AMP + Diphosphate  (cytosol)
   Genes: k141_251_9

44. 3R  3 Hydroxyacyl CoANADP oxidoreductase, EC 1.1.1.36
   3-Oxohexanoyl-CoA + H+ + NADPH ⇌ (R)-Hydroxyhexanoyl-CoA + NADP+  (cytosol)
   Genes: k141_66_48

45. 3 hydroxyacyl Coa dehydratase   3R  3 hydroxyhexanoyl CoA
   (R)-Hydroxyhexanoyl-CoA ⇌ H2O + Trans-Hex-2-enoyl-CoA  (cytosol)
   Genes: k141_255_18

46. R hydroxy acyl CoA thioesterase  C60
   (R)-Hydroxyhexanoyl-CoA + H2O → 3 hydroxyhexanoic acid + CoA + H+  (cytosol)
   Genes: k141_70_45

47. R 3 Hydroxyacid Acyl CoA Synthetase  C60
   3 hydroxyhexanoic acid + ATP + CoA → (R)-Hydroxyhexanoyl-CoA + AMP + Diphosphate  (cytosol)
   Genes: k141_251_9

48. 3R  3 Hydroxyacyl CoANADP oxidoreductase
   3 oxoheptanoyl CoA + H+ + NADPH ⇌ 3 Hydroxyheptanoyl CoA + NADP+  (cytosol)
   Genes: k141_66_48

49. 3 hydroxyacyl Coa dehydratase   3R  3 hydroxyheptanoyl CoA
   3 Hydroxyheptanoyl CoA ⇌ H2O + Hep 2 enoyl CoA  (cytosol)
   Genes: k141_255_18

50. R hydroxy acyl CoA thioesterase  C70
   3 Hydroxyheptanoyl CoA + H2O → 3 hydroxyheptanoic acid + CoA + H+  (cytosol)
   Genes: k141_70_45

51. R 3 Hydroxyacid Acyl CoA Synthetase  C70
   3 hydroxyheptanoic acid + ATP + CoA → 3 Hydroxyheptanoyl CoA + AMP + Diphosphate  (cytosol)
   Genes: k141_251_9

52. 3R  3 Hydroxyacyl CoANADP oxidoreductase
   3 Oxononanoyl CoA + H+ + NADPH ⇌ 3 Hydroxynonanoyl CoA + NADP+  (cytosol)
   Genes: k141_66_48

53. 3 hydroxyacyl Coa dehydratase   3R  3 hydroxynonanoyl CoA
   3 Hydroxynonanoyl CoA ⇌ H2O + Nona 2 enoyl CoA  (cytosol)
   Genes: k141_255_18

54. R hydroxy acyl CoA thioesterase  C90
   3 Hydroxynonanoyl CoA + H2O → 3 hydroxynonanoic acid + CoA + H+  (cytosol)
   Genes: k141_70_45

55. R 3 Hydroxyacid Acyl CoA Synthetase  C90
   3 hydroxynonanoic acid + ATP + CoA → 3 Hydroxynonanoyl CoA + AMP + Diphosphate  (cytosol)
   Genes: k141_251_9

56. R  Hydroxyacyl CoANADP oxidoreductase
   3 Oxophenyldecanoyl CoA + H+ + NADPH ⇌ 3 Hydroxyphenyldecanoyl CoA + NADP+  (cytosol)
   Genes: k141_66_48

57. 3 hydroxyacyl Coa dehydratase   3R  3 hydroxyphenyldecanoyl CoA
   3 Hydroxyphenyldecanoyl CoA ⇌ H2O + Phenyl deca 2 enoyl CoA  (cytosol)
   Genes: k141_255_18

58. R hydroxy phenyl acyl CoA thioesterase  Phenyl C100
   3 Hydroxyphenyldecanoyl CoA + H2O → 3 Hydroxy 10 phenyldecanoic acid + CoA + H+  (cytosol)
   Genes: k141_70_45

59. R 3 Hydroxyacid Acyl CoA Synthetase  Phenyl C100
   3 Hydroxy 10 phenyldecanoic acid + ATP + CoA → 3 Hydroxyphenyldecanoyl CoA + AMP + Diphosphate  (cytosol)
   Genes: k141_251_9

60. R  Hydroxyacyl CoANADP oxidoreductase
   3 Oxophenylbutanoyl CoA + H+ + NADPH ⇌ 3 Hydroxyphenylbutanoyl CoA + NADP+  (cytosol)
   Genes: k141_66_48

61. 3 hydroxyacyl Coa dehydratase   3R  3 hydroxyphenylbutanoyl CoA
   3 Hydroxyphenylbutanoyl CoA ⇌ H2O + 4 Phenyl but 2 enoyl CoA  (cytosol)
   Genes: k141_255_18

62. R hydroxy phenyl acyl CoA thioesterase  Phenyl C40
   3 Hydroxyphenylbutanoyl CoA + H2O → 3 Hydroxyphenylbutanoic acid + CoA + H+  (cytosol)
   Genes: k141_70_45

63. R 3 Hydroxyacid Acyl CoA Synthetase  Phenyl C40
   3 Hydroxyphenylbutanoic acid + ATP + CoA → 3 Hydroxyphenylbutanoyl CoA + AMP + Diphosphate  (cytosol)
   Genes: k141_251_9

64. R  Hydroxyacyl CoANADP oxidoreductase
   3 Oxophenylpentanoyl CoA + H+ + NADPH ⇌ 3 Hydroxyphenylpentanoyl CoA + NADP+  (cytosol)
   Genes: k141_66_48

65. 3 hydroxyacyl Coa dehydratase   3R  3 hydroxyphenylpentanoyl CoA
   3 Hydroxyphenylpentanoyl CoA ⇌ H2O + Phenyl pent 2 enoyl CoA  (cytosol)
   Genes: k141_255_18

66. R hydroxy phenyl acyl CoA thioesterase  Phenyl C50
   3 Hydroxyphenylpentanoyl CoA + H2O → 3 Hydroxy 5 phenylpentanoic acic + CoA + H+  (cytosol)
   Genes: k141_70_45

67. R 3 Hydroxyacid Acyl CoA Synthetase  Phenyl C50
   3 Hydroxy 5 phenylpentanoic acic + ATP + CoA → 3 Hydroxyphenylpentanoyl CoA + AMP + Diphosphate  (cytosol)
   Genes: k141_251_9

68. R  Hydroxyacyl CoANADP oxidoreductase
   3 Oxophenylhexanoyl CoA + H+ + NADPH ⇌ 3 Hydroxyphenylhexanoyl CoA + NADP+  (cytosol)
   Genes: k141_66_48

69. 3 hydroxyacyl Coa dehydratase   3R  3 hydroxyphenylhexanoyl CoA
   3 Hydroxyphenylhexanoyl CoA ⇌ H2O + Phenyl hexa 2 enoyl CoA  (cytosol)
   Genes: k141_255_18

70. R hydroxy phenyl acyl CoA thioesterase  Phenyl C60
   3 Hydroxyphenylhexanoyl CoA + H2O → 3 Hydroxy 6 phenylhexanoic acid + CoA + H+  (cytosol)
   Genes: k141_70_45

71. R 3 Hydroxyacid Acyl CoA Synthetase  Phenyl C60
   3 Hydroxy 6 phenylhexanoic acid + ATP + CoA → 3 Hydroxyphenylhexanoyl CoA + AMP + Diphosphate  (cytosol)
   Genes: k141_251_9

72. R  Hydroxyacyl CoANADP oxidoreductase
   3 Oxophenylheptanoyl CoA + H+ + NADPH ⇌ 3 Hydroxyphenylheptanoyl CoA + NADP+  (cytosol)
   Genes: k141_66_48

73. 3 hydroxyacyl Coa dehydratase   3R  3 hydroxyphenylheptanoyl CoA
   3 Hydroxyphenylheptanoyl CoA ⇌ H2O + Phenyl hepta 2 enoyl CoA  (cytosol)
   Genes: k141_255_18

74. R hydroxy phenyl acyl CoA thioesterase  Phenyl C70
   3 Hydroxyphenylheptanoyl CoA + H2O → 3 Hydroxy 7 phenylheptanoic acid + CoA + H+  (cytosol)
   Genes: k141_70_45

75. R 3 Hydroxyacid Acyl CoA Synthetase  Phenyl C70
   3 Hydroxy 7 phenylheptanoic acid + ATP + CoA → 3 Hydroxyphenylheptanoyl CoA + AMP + Diphosphate  (cytosol)
   Genes: k141_251_9

76. R  Hydroxyacyl CoANADP oxidoreductase
   3 Oxophenyloctanoyl CoA + H+ + NADPH ⇌ 3 Hydroxyphenyloctanoyl CoA + NADP+  (cytosol)
   Genes: k141_66_48

77. 3 hydroxyacyl Coa dehydratase   3R  3 hydroxyphenyloctanoyl CoA
   3 Hydroxyphenyloctanoyl CoA ⇌ H2O + Phenyl octa 2 enoyl CoA  (cytosol)
   Genes: k141_255_18

78. R hydroxy phenyl acyl CoA thioesterase  Phenyl C80
   3 Hydroxyphenyloctanoyl CoA + H2O → 3 Hydroxy 8 phenyloctanoic acid + CoA + H+  (cytosol)
   Genes: k141_70_45

79. R 3 Hydroxyacid Acyl CoA Synthetase  Phenyl C80
   3 Hydroxy 8 phenyloctanoic acid + ATP + CoA → 3 Hydroxyphenyloctanoyl CoA + AMP + Diphosphate  (cytosol)
   Genes: k141_251_9

80. R  Hydroxyacyl CoANADP oxidoreductase
   3 Oxophenylnonanoyl CoA + H+ + NADPH ⇌ 3 Hydroxyphenylnonanoyl CoA + NADP+  (cytosol)
   Genes: k141_66_48

81. 3 hydroxyacyl Coa dehydratase   3R  3 hydroxyphenylnonanoyl CoA
   3 Hydroxyphenylnonanoyl CoA ⇌ H2O + Phenyl nona 2 enoyl CoA  (cytosol)
   Genes: k141_255_18

82. R hydroxy phenyl acyl CoA thioesterase  Phenyl C90
   3 Hydroxyphenylnonanoyl CoA + H2O → 3 Hydroxy 9 phenylnonanoic acid + CoA + H+  (cytosol)
   Genes: k141_70_45

83. R 3 Hydroxyacid Acyl CoA Synthetase  Phenyl C90
   3 Hydroxy 9 phenylnonanoic acid + ATP + CoA → 3 Hydroxyphenylnonanoyl CoA + AMP + Diphosphate  (cytosol)
   Genes: k141_251_9

84. R  Hydroxyacyl CoANADP oxidoreductase
   3 Oxo 6 acetylthiohexanoyl CoA + H+ + NADPH ⇌ 3 Hydroxy 6 acetylthiohexanoyl CoA + NADP+  (cytosol)
   Genes: k141_66_48

85. 3 hydroxyacyl Coa dehydratase   3R  3 hydroxy 6 acetylthiohexanoyl CoA
   3 Hydroxy 6 acetylthiohexanoyl CoA ⇌ 6 acetylthiohex 2 enoyl CoA + H2O  (cytosol)
   Genes: k141_255_18

86. R hydroxy acetylthio acyl CoA thioesterase  Acetylthio C60
   3 Hydroxy 6 acetylthiohexanoyl CoA + H2O → 3 Hydroxy 6acetylthiohexanoic acid + CoA + H+  (cytosol)
   Genes: k141_70_45

87. R 3 Hydroxyacid Acyl CoA Synthetase  Acetylthio C60
   3 Hydroxy 6acetylthiohexanoic acid + ATP + CoA → 3 Hydroxy 6 acetylthiohexanoyl CoA + AMP + Diphosphate  (cytosol)
   Genes: k141_251_9

88. R 3 Hydroxyacid Acyl CoA Synthetase  C160
   3 Hydroxyhexadecanoic acid + ATP + CoA → 3 Hydroxyhexadecanoyl CoA + AMP + Diphosphate  (cytosol)
   Genes: k141_251_9

89. 3 hydroxyacyl Coa dehydratase   3R  3 hydroxyhexadecanoyl CoA
   3 Hydroxyhexadecanoyl CoA ⇌ H2O + Trans-Hexadec-2-enoyl-CoA  (cytosol)
   Genes: k141_255_18

90. R hydroxy acyl CoA thioesterase  C160
   3 Hydroxyhexadecanoyl CoA + H2O → 3 Hydroxyhexadecanoic acid + CoA + H+  (cytosol)
   Genes: k141_70_45

91. R 3 Hydroxyacid Acyl CoA Synthetase  C50
   3 Hydroxypentanoic acid + ATP + CoA → 3 Hydroxpypentoyl CoA + AMP + Diphosphate  (cytosol)
   Genes: k141_251_9

92. 3 hydroxyacyl Coa dehydratase   3R  3 hydroxypentanoyl CoA
   3 Hydroxpypentoyl CoA ⇌ H2O + Pent-2-enoyl-CoA  (cytosol)
   Genes: k141_255_18

93. R hydroxy acyl CoA thioesterase  C50
   3 Hydroxpypentoyl CoA + H2O → 3 Hydroxypentanoic acid + CoA + H+  (cytosol)
   Genes: k141_70_45

94. R 3 Hydroxyacid Acyl CoA Synthetase  Acetylthio C40
   3 Hydroxy 4 acetylthiobutanoic acid + ATP + CoA → 3 Hydroxy 4 acetylthiobutanyl CoA + AMP + Diphosphate  (cytosol)
   Genes: k141_251_9

95. 3 hydroxyacyl Coa dehydratase   3R  3 hydroxy 4 acetylthiobutanoyl CoA
   3 Hydroxy 4 acetylthiobutanyl CoA ⇌ 4 acetylthiobut 2 enoyl CoA + H2O  (cytosol)
   Genes: k141_255_18

96. R hydroxy acetylthio acyl CoA thioesterase  Acetylthio C40
   3 Hydroxy 4 acetylthiobutanyl CoA + H2O → 3 Hydroxy 4 acetylthiobutanoic acid + CoA + H+  (cytosol)
   Genes: k141_70_45

Subsystem: PHAs Metabolism